Terpenoid backbone biosynthesis in Parasutterella excrementihominis (metagenomic species pangenome msp_0145)
Subsystem of Gut microbiome atlas model msp_0145, a genome-scale metabolic model of Parasutterella excrementihominis (metagenomic species pangenome msp_0145). It holds 14 reactions.
The model file names no subsystems; reactions are grouped by the subsystem or pathway that their identifiers have in BiGG, VMH, KEGG or MetaCyc, so a group may be only a fragment of its pathway.

1. (R)-Mevalonate:NAD+ oxidoreductase (CoA-acetylating) (rxn01500), EC 1.1.1.88
   2 NAD + CoA + Mevalonic acid ⇌ 2 NADH + 2 H+ + HMG-CoA  (cytosol)

2. ATP:(R)-5-phosphomevalonate phosphotransferase (rxn02322), EC 2.7.4.2
   ATP + 5-phosphomevalonate ⇌ ADP + 5-diphosphomevalonate  (cytosol)

3. ATP:(R)-5-diphosphomevalonate carboxy-lyase (dehydrating) (rxn00829), EC 4.1.1.33
   ATP + 5-diphosphomevalonate → ADP + Phosphate + CO2 + Isopentenyldiphosphate  (cytosol)

4. Dimethylallyl-diphosphate:isopentenyl-diphosphate (rxn01213), EC 2.5.1.1, 2.5.1.10, 2.5.1.29
   Isopentenyldiphosphate + DMAPP → PPi + Geranyldiphosphate  (cytosol)

5. Geranyl-diphosphate:isopentenyl-diphosphate geranyltrans-transferase (rxn01466), EC 2.5.1.1, 2.5.1.10, 2.5.1.29
   Isopentenyldiphosphate + Geranyldiphosphate → PPi + Farnesyldiphosphate  (cytosol)

6. decaprenyl synthase (rxn10785), EC 2.5.1.91
   7 Isopentenyldiphosphate + Farnesyldiphosphate → 7 PPi + all trans Decaprenyl diphosphate  (cytosol)

7. di-trans,poly-cis-Decaprenyl-diphosphate:isopentenyl-diphosphate (rxn04308), EC 2.5.1.31
   7 Isopentenyldiphosphate + trans,trans,cis-Geranylgeranyl diphosphate → 7 PPi + Bactoprenyl diphosphate  (cytosol)

8. CTP: 2-C-Methyl-D-erythritol 4-phosphate cytidylyltransferase (rxn03907), EC 2.7.7.60
   CTP + 2-C-methyl-D-erythritol4-phosphate ⇌ PPi + 4--cytidine5-diphospho-2-C-methyl-D-erythritol  (cytosol)

9. ATP: 4-(Cytidine 5'-diphospho)-2-C-methyl-D-erythritol (rxn03908), EC 2.7.1.148
   ATP + 4--cytidine5-diphospho-2-C-methyl-D-erythritol ⇌ ADP + 2-phospho-4--cytidine5-diphospho-2-C-methyl-D-erythritol  (cytosol)

10. 2-Phospho-4-(cytidine 5'-diphospho)-2-C-methyl-D-erythritol (rxn03910), EC 4.6.1.12
   CMP + 2-C-methyl-D-erythritol2-4-cyclodiphosphate → 2-phospho-4--cytidine5-diphospho-2-C-methyl-D-erythritol  (cytosol)

11. 1-Deoxy-D-xylulose-5-phosphate isomeroreductase (rxn03958), EC 1.1.1.267
   NADP + 2-C-methyl-D-erythritol4-phosphate ⇌ NADPH + H+ + 1-deoxy-D-xylulose5-phosphate  (cytosol)

12. (E)-4-hydroxy-3-methylbut-2-en-1-yl-diphosphate:oxidized ferredoxinoxidoreductase (hydrating) (rxn14070), EC 1.17.7.1
   2-C-methyl-D-erythritol2-4-cyclodiphosphate + 2 Reducedferredoxin ⇌ H2O + 1-Hydroxy-2-methyl-2-butenyl 4-diphosphate + 2 Oxidizedferredoxin  (cytosol)

13. isopentenyl-diphosphate:NAD(P)+ oxidoreductase (rxn04113), EC 1.17.1.2
   NADPH + H+ + 1-Hydroxy-2-methyl-2-butenyl 4-diphosphate → H2O + NADP + Isopentenyldiphosphate  (cytosol)

14. 1-hydroxy-2-methyl-2-(E)-butenyl 4-diphosphate reductase (dmpp) (rxn08352), EC 1.17.1.2
   NADH + H+ + 1-Hydroxy-2-methyl-2-butenyl 4-diphosphate → H2O + NAD + DMAPP  (cytosol)